Glutathione metabolism in Escherichia coli 5 0959
Subsystem of AGORA2 Escherichia coli 5 0959, a genome-scale metabolic model of Escherichia coli 5 0959, version 2.01. It holds 11 reactions and 23 genes.

reaction | equation | compartment | EC | gene rule | PMID
AMPTASECG: Alanyl Aminopeptidase (Cys-Gly) | L-cysteinylglycine + H2O → L-cysteine + Glycine | cytosol | 3.4.11.1, 3.4.11.2, 3.4.11.23, 3.4.13.-, 3.4.13.18 | (EC50959_RS15140 or WP_001018194.1) or EC50959_RS09820 or EC50959_RS07835 or EC50959_RS11460 or EC50959_RS14695 or EC50959_RS11985 or (WP_000133580.1 or EC50959_RS08455) or (EC50959_RS10040 or EC50959_RS11985) | -
GLUCYS: Gamma-Glutamylcysteine Synthetase | ATP + L-cysteine + L-glutamate → ADP + gamma-L-Glutamyl-L-cysteine + H+ + phosphate | cytosol | 6.3.2.2 | WP_000611802.1 or EC50959_RS16355 or WP_001130637.1 | -
GTHS: Glutathione Synthetase | ATP + gamma-L-Glutamyl-L-cysteine + Glycine → ADP + Reduced glutathione + H+ + phosphate | cytosol | 6.3.2.3 | WP_000593273.1 or EC50959_RS17615 | -
GOR: Glutathione: 15-HPETE oxidoreductase | 15(S)-HPETE(1-) + 2 Reduced glutathione ⇌ Oxidized glutathione + H2O + (15S)-15-Hydroxy-5,8,11-cis-13-trans-eicosatetraenoate | cytosol | - | WP_001154183.1 or EC50959_RS03950 | -
GTHRD: glutathione disulfide reductase | 2 Reduced glutathione + NADP+ ⇌ Oxidized glutathione + H+ + NADPH | cytosol | 1.8.1.7 | EC50959_RS20635 | -
GTHP: Glutathione Peroxidase | 2 Reduced glutathione + Hydrogen peroxide → Oxidized glutathione + 2 H2O | cytosol | 1.11.1.9 | (EC50959_RS03950 or WP_001154183.1) or (WP_001154183.1 or EC50959_RS03950) | -
OPAHir: 5-Oxoproline Amidohydrolase (ATP-Hydrolysing) (Ir) | 5-oxoprolinate + ATP + 2 H2O → ADP + L-glutamate + H+ + phosphate | cytosol | 3.5.2.9 | WP_000105566.1 or EC50959_RS17575 | -
5GLUP5T1: (5-Glutamyl)-peptide:amino-acid 5-glutamyltransferase | L-3-Cyanoalanine + L-glutamate + H+ ⇌ gamma-Glutamyl-beta-cyanoalanine + H2O | cytosol | 2.3.2.2 | EC50959_RS20390 or WP_000595084.1 | -
5GLUP5T2: (5-Glutamyl)-peptide:amino-acid 5-glutamyltransferase | L-3-Cyanoalanine + L-glutamate + 2 H+ → gamma-Glutamyl-3-aminopropiononitrile + CO2 + H2O | cytosol | 2.3.2.2 | EC50959_RS20390 or WP_000595084.1 | -
GGTA: Gamma-glutamyltransferase | L-cysteinylglycine + L-glutamate → Reduced glutathione + H2O | cytosol | 2.3.2.2 | WP_000595084.1 or EC50959_RS20390 | -
TPTHOR: trypanothione:hydroperoxide oxidoreductase | N1,N8-Bis(glutathionyl)spermidine + Hydroperoxide ⇌ H2O + ROH + Trypanothione disulfide | cytosol | - | WP_001068682.1 | -